One subsystem of AGORA2 Escherichia coli O104 H4 str 11 4632 C3, a genome-scale metabolic model of Escherichia coli O104 H4 str 11 4632 C3, version 2.01: 21 reactions and 22 genes.

1. acetyl-CoA C-acyltransferase (butanoyl-CoA) (r), EC 2.3.1.16
   Acetyl-CoA + Butanoyl-CoA <=> 3-Oxohexanoyl-CoA + Coenzyme A  (cytosol)
   Genes: (EUMG_RS20520 or WP_000531990.1 or EUMG_RS12295 or WP_000438788.1) or (EUMG_RS20520 or EUMG_RS12295 or WP_001206184.1 or EUMG_RS18050 or WP_000656051.1)
   MetaNetX MNXR343

2. acetyl-CoA C-acyltransferase (hexanoyl-CoA) (r), EC 2.3.1.16
   Acetyl-CoA + Hexanoyl-CoA (n-C6:0CoA) <=> 3-Oxooctanoyl-CoA + Coenzyme A  (cytosol)
   Genes: WP_000438788.1 or EUMG_RS12295 or WP_000531990.1 or EUMG_RS20520
   MetaNetX MNXR344

3. acetyl-CoA C-acyltransferase (octanoyl-CoA) (r), EC 2.3.1.16
   Acetyl-CoA + Octanoyl-CoA (n-C8:0CoA) <=> 3-Oxodecanoyl-CoA + Coenzyme A  (cytosol)
   Genes: EUMG_RS20520 or WP_000531990.1 or WP_000438788.1 or EUMG_RS12295
   MetaNetX MNXR345

4. acetyl-CoA C-acyltransferase (decanoyl-CoA) (r), EC 2.3.1.16
   Acetyl-CoA + Decanoyl-CoA (n-C10:0CoA) <=> 3-Oxododecanoyl-CoA + Coenzyme A  (cytosol)
   Genes: WP_000438788.1 or EUMG_RS12295 or EUMG_RS20520 or WP_000531990.1
   MetaNetX MNXR346

5. acetyl-CoA C-acyltransferase (dodecanoyl-CoA) (r), EC 2.3.1.16
   Acetyl-CoA + Dodecanoyl-CoA (n-C12:0CoA) <=> 3-Oxotetradecanoyl-CoA + Coenzyme A  (cytosol)
   Genes: EUMG_RS12295 or WP_000438788.1 or WP_000531990.1 or EUMG_RS20520
   MetaNetX MNXR347

6. acetyl-CoA C-acyltransferase (tetradecanoyl-CoA) (r), EC 2.3.1.16
   Acetyl-CoA + Tetradecanoyl-CoA (n-C14:0CoA) <=> 3-oxopalmitoyl-CoA(4-) + Coenzyme A  (cytosol)
   Genes: EUMG_RS20520 or WP_000531990.1 or EUMG_RS12295 or WP_000438788.1
   MetaNetX MNXR348

7. O-Acylcarnitine acylhydrolase
   Water + O-Acylcarnitine <=> R total + L-Carnitine + proton  (cytosol)
   Genes: EUMG_RS05710 or WP_000815435.1

8. crotonobetainyl-CoA: carnitine CoA transferase, EC 2.8.3.21
   L-Carnitine + crotonobetainyl-CoA <=> L-Carnitinyl-CoA + crotonobetaine  (cytosol)
   Genes: EUMG_RS09175
   MetaNetX MNXR94174

9. Butyrobetainyl-CoA conversion to crotonobetainyl-CoA
   gamma-butyrobetainyl-CoA + Nicotinamide adenine dinucleotide <=> crotonobetainyl-CoA + proton + Nicotinamide adenine dinucleotide - reduced  (cytosol)

10. Acylcoa Hydrolase, Cis, Cis-11, 14-Eicosadienoyl Coenzyme A
   cis,cis-11,14-eicosadienoyl-CoA + Water => Coenzyme A + Cis,Cis-11,14-Eicosadienoic Acid + proton  (cytosol)
   Genes: EUMG_RS07535 or EUMG_RS21390

11. (13Z,16Z)-Docosadi-13,16-enoyl-CoA hydrolase
   (13Z,16Z)-Docosadi-13,16-enoyl-CoA + Water <=> Coenzyme A + 13,16-Docosadienoic acid + 2 proton  (cytosol)
   Genes: EUMG_RS21390 or EUMG_RS07535

12. fatty-acyl-ACP hydrolase, EC 3.1.2.21
   Water + Octanoyl-ACP (n-C8:0ACP) => acyl carrier protein + proton + octanoate (n-C8:0)  (cytosol)
   Genes: EUMG_RS21390 or EUMG_RS07535
   MetaNetX MNXR82687

13. Acetyl Coenzyme A Acp Transacylase, EC 2.3.1.38
   acyl carrier protein + Acetyl-CoA <=> Acetyl-ACP + Coenzyme A  (cytosol)
   Genes: EUMG_RS03100 and EUMG_RS03120
   MetaNetX MNXR35617

14. fatty-acyl-ACP hydrolase
   Decanoyl-ACP (n-C10:0ACP) + Water <=> acyl carrier protein + caprate + proton  (cytosol)
   Genes: EUMG_RS07535 or EUMG_RS21390

15. Malonyl Coenzyme A-Acp Transacylase, EC 2.3.1.85
   acyl carrier protein + Malonyl-CoA <=> Coenzyme A + Malonyl-[acyl-carrier protein]  (cytosol)
   Genes: EUMG_RS03115 or WP_000191371.1
   MetaNetX MNXR35619

16. (3S)-3-Hydroxyacyl-CoA:NAD+ oxidoreductase
   (S)-3-Hydroxyacyl-CoA + Nicotinamide adenine dinucleotide <=> 3-Oxoacyl-CoA + proton + Nicotinamide adenine dinucleotide - reduced  (cytosol)
   Genes: EUMG_RS12290 or EUMG_RS20525

17. Palmitoyl Coenzyme A Hydrolase, EC 3.1.2.2
   clupanodonyl CoA + Water => clupanodonic acid + Coenzyme A + proton  (cytosol)
   Genes: EUMG_RS21390 or EUMG_RS07535

18. Palmitoyl Coenzyme A Hydrolase, EC 3.1.2.2
   11Z,14Z,17Z-Eicosatrienoyl Coenzyme A + Water => 11,14,17-Eicosatrienoic acid + Coenzyme A + proton  (cytosol)
   Genes: EUMG_RS21390 or EUMG_RS07535

19. Palmitoyl Coenzyme A Hydrolase, EC 3.1.2.2
   adrenyl coenzyme A + Water => adrenic acid + Coenzyme A + proton  (cytosol)
   Genes: EUMG_RS07535 or EUMG_RS21390

20. Palmitoyl-CoA:retinol O-acyltransferase
   O2 + Palmitoyl-CoA (n-C16:0CoA) + All-trans-Retinol => Retinyl Palmitate + Coenzyme A + Water  (cytosol)
   Genes: WP_000086722.1 or EUMG_RS20745

21. (5-Glutamyl)-Peptide:Amino-Acid 5-Glutamyltransferase Arachidonic Acid Metabolism, EC 3.4.19.14
   Water + leukotriene C4(2-) <=> L-glutamate + Leukotriene D4  (cytosol)
   Genes: WP_000568407.1 or WP_000513775.1
   MetaNetX MNXR100134

Genes: EUMG_RS20520, WP_000531990.1, EUMG_RS12295, WP_000438788.1, WP_001206184.1, EUMG_RS18050, WP_000656051.1, EUMG_RS05710, WP_000815435.1, EUMG_RS03100, EUMG_RS03120, EUMG_RS07535, EUMG_RS21390, EUMG_RS09175, EUMG_RS12290, EUMG_RS20525, EUMG_RS03115, WP_000191371.1, WP_000086722.1, EUMG_RS20745, WP_000568407.1, WP_000513775.1

Subsystem: Fatty acid oxidation